output_pathwaytools_HS (PaulineGHG/aucomana): superpathway of fermentation (Chlamydomonas reinhardtii)
Organism: an organism or community that the file does not name
6 reactions and 16 genes.

1. propionate kinase (ACETATEKIN-RXN)
   ATP + acetate <=> ADP + acetyl phosphate  (cytosol)
   Genes: (EcHS_A3303) or (EcHS_A2446)

2. phosphate acetyltransferase (PHOSACETYLTRANS-RXN)
   phosphate + acetyl-CoA <=> acetyl phosphate + CoA  (cytosol)
   Genes: (EcHS_A2447) or (EcHS_A2587) or (EcHS_A2691)

3. alcohol dehydrogenase, iron-containing (ALCOHOL-DEHYDROG-RXN)
   ethanol + NAD+ <=> acetaldehyde + NADH + H+  (cytosol)
   Genes: (EcHS_A0421) or (EcHS_A0651) or (EcHS_A1350) or (EcHS_A3794)

4. acetaldehyde dehydrogenase (ACETALD-DEHYDROG-RXN)
   acetaldehyde + CoA + NAD+ <=> acetyl-CoA + NADH + H+  (cytosol)
   Genes: (EcHS_A0415) or (EcHS_A1350)

5. formate acetyltransferase (PYRUVFORMLY-RXN)
   formate + acetyl-CoA <=> pyruvate + CoA  (cytosol)
   Genes: (EcHS_A0881) or (EcHS_A3302) or (EcHS_A4185) or (EcHS_A1009)

6. D-lactate dehydrogenase (DLACTDEHYDROGNAD-RXN)
   (R)-lactate + NAD+ <=> pyruvate + NADH + H+  (cytosol)
   Genes: (EcHS_A2268) or (EcHS_A1467)

Genes: EcHS_A0415, EcHS_A1350, EcHS_A3303, EcHS_A2446, EcHS_A0421, EcHS_A0651, EcHS_A3794, EcHS_A2268, EcHS_A1467, EcHS_A2447, EcHS_A2587, EcHS_A2691, EcHS_A0881, EcHS_A3302, EcHS_A4185, EcHS_A1009